glyoxylate assimilation in Citrobacter youngae
Subsystem of Citrobacter_youngae_Metacyc (JunGeng/Microbiota-D3), a genome-scale metabolic model of Citrobacter youngae. It holds 5 reactions and 6 genes.

reaction | equation | compartment | EC | gene rule | PMID
carbonic anhydrase;carbonate dehydratase;beta-carbonic anhydrase | hydrogencarbonate + H+ <-> CO2 + H2O | system | 4.2.1.1 | QRZ63_RS16900 | 2433278
acrylyl-CoA reductase | acryloyl-CoA + NADPH + H+ -> NADP+ + propanoyl-CoA | system | 1.3.1.84 | WP_124022051.1 | -
malonic semialdehyde reductase;malonate semialdehyde reductase;3-hydroxypropionate:NADP+ oxidoreductase | 3-oxopropanoate + NADPH + H+ -> 3-hydroxypropanoate + NADP+ | system | 1.1.1.298 | WP_048211705.1 | -
acetyl-CoA carboxyltransferase;acetyl-CoA carboxylase;acetyl-CoA carboxytransferase;acetyl/propionyl-coa carboxylase alpha chain;Biotin carboxylase;acetyl CoA carboxytransferase | acetyl-CoA + a [BCCP dimer]-N6-carboxybiotinyl-L-lysine -> malonyl-CoA + a [BCCP dimer]-N6-biotinyl-L-lysine | system | 2.1.3.15 | accA or WP_115601722.1 | -
biotin carboxylase;Biotin carboxylase | ATP + hydrogencarbonate + a [BCCP dimer]-N6-biotinyl-L-lysine -> ADP + H+ + phosphate + a [BCCP dimer]-N6-carboxybiotinyl-L-lysine | system | 6.3.4.14 | accC | -

Genes: QRZ63_RS16900, WP_124022051.1, WP_048211705.1, accA, WP_115601722.1, accC